One subsystem of AGORA 1.03 Lactobacillus oris F0423, a genome-scale metabolic model of Lactobacillus oris F0423: 11 reactions and 14 genes.

1. Alanine dehydrogenase (EC 1.4.1.1)
   L-alanine + H2O + NAD+ ⇌ H+ + NADH + Ammonium + pyruvate  (cytosol)
   Genes: g.28499.CDS.1117 or g.28499.CDS.1222

2. Alanine Racemase, EC 5.1.1.1
   L-alanine ⇌ D-alanine  (cytosol)
   Genes: 944562.4.peg.371

3. D-alanine--D-alanine ligase (EC 6.3.2.4)
   2 D-alanine + ATP → ADP + D-Alanyl-D-alanine + H+ + phosphate  (cytosol)
   Genes: unknown gene

4. N-Acetyl-L-Aspartate Amidohydrolase, EC 3.5.1.14, 3.5.1.15
   N-acetyl-L-aspartate(2-) + H2O → acetate + L-aspartate(1-)  (cytosol)
   Genes: g.28499.CDS.2015 or g.28499.CDS.1103

5. argininosuccinate synthase, reversible
   L-aspartate(1-) + ATP + L-citrulline ⇌ AMP + N(omega)-(L-Arginino)succinate + H+ + Diphosphate  (cytosol)
   Genes: 944562.4.peg.714

6. Argininosuccinate Lyase, EC 4.3.2.1
   N(omega)-(L-Arginino)succinate ⇌ L-argininium(1+) + Fumarate  (cytosol)
   Genes: 944562.4.peg.715

7. Asparagine Synthase (Glutamine-Hydrolysing), EC 6.3.5.4
   L-aspartate(1-) + ATP + L-glutamine + H2O → AMP + L-asparagine + L-glutamate(1-) + H+ + Diphosphate  (cytosol)
   Genes: 944562.4.peg.1286

8. L-Asparagine Amidohydrolase / Cyanoamino Acid Metabolism / Nitrogen Metabolism Ec:3.5.1.1 Ec:3.5.1.38
   L-asparagine + H2O → L-aspartate(1-) + Ammonium  (cytosol)
   Genes: 944562.4.peg.1282

9. asparagine synthetase, EC 6.3.1.1, 6.3.5.4
   L-aspartate(1-) + ATP + Ammonium → AMP + L-asparagine + H+ + Diphosphate  (cytosol)
   Genes: 944562.4.peg.1276

10. L-aspartase, EC 4.3.1.1
   L-aspartate(1-) → Fumarate + Ammonium  (cytosol)
   Genes: 944562.4.peg.541

11. Aspartate Transaminase, EC 2.6.1.1
   2-Oxoglutarate + L-aspartate(1-) ⇌ L-glutamate(1-) + Oxaloacetate  (cytosol)
   Genes: 944562.4.peg.1177 or 944562.4.peg.1336 or 944562.4.peg.1884

Subsystem: Alanine and aspartate metabolism